# Cardiolipin Biosynthesis CL(i-13:0/a-17:0/i-19:0/i-12:0)[rac] (SMP0421279)

Organism: Mus musculus
Category: Metabolite Pathway / Metabolic

## Reactions among these elements
1. Dihydroxyacetone phosphate + NADH => Glycerol 3-phosphate + NAD; catalysed by Glycerol-3-phosphate dehydrogenase [NAD(+)], cytoplasmic (Gpd1)
2. Isotridecanoyl-CoA + Glycerol 3-phosphate => Coenzyme A + LysoPA(i-13:0/0:0); catalysed by Glycerol-3-phosphate acyltransferase
3. LysoPA(i-13:0/0:0) + Anteisoheptadecanoyl-CoA => PA(i-13:0/a-17:0) + Coenzyme A; catalysed by 1-Acyl-sn-glycerol-3-phosphate acyltransferase epsilon
4. Cytidine triphosphate + PA(i-13:0/a-17:0) => Pyrophosphate + CDP-DG(i-13:0/a-17:0); catalysed by Phosphatidate cytidylyltransferase 2
5. CDP-DG(i-13:0/a-17:0) + Glycerol 3-phosphate => PGP(i-13:0/a-17:0) + Cytidine monophosphate; catalysed by CDP-diacylglycerol--glycerol-3-phosphate 3-phosphatidyltransferase, mitochondrial

## Proteins
Glycerol-3-phosphate dehydrogenase [NAD(+)], cytoplasmic (Gpd1, P13707); Glycerol-3-phosphate dehydrogenase [NAD(+)], cytoplasmic (Gpd1, Q5DTS5); 1-Acyl-sn-glycerol-3-phosphate acyltransferase epsilon (Agpat5, Q9D1E8); 1-acyl-sn-glycerol-3-phosphate acyltransferase epsilon (Agpat5, Q8CGN6); Phosphatidate cytidylyltransferase 2 (Cds2, Q99L43); Phosphatidate cytidylyltransferase 2 (Cds2, Q6NSU1); CDP-diacylglycerol--glycerol-3-phosphate 3-phosphatidyltransferase, mitochondrial (Pgs1, Q8BHF7); CDP-diacylglycerol--glycerol-3-phosphate 3-phosphatidyltransferase, mitochondrial (Pgs1, Q8R4R7); Phosphatidylglycerophosphatase and protein-tyrosine phosphatase 1 (Ptpmt1, Q66GT5); Phosphatidylglycerophosphatase and protein-tyrosine phosphatase 1 (Ptpmt1, Q9D622); Glycerol-3-phosphate acyltransferase; Cardiolipin synthase

## Genes in the diagram
Gpam, Crls1

## Metabolites
Anteisoheptadecanoyl-CoA; CDP-DG(i-13:0/a-17:0); CDP-DG(i-19:0/i-12:0); Coenzyme A; Cytidine monophosphate; Cytidine triphosphate; Dihydroxyacetone phosphate; Glycerol 3-phosphate; Hydrogen Ion; Isotridecanoyl-CoA; LysoPA(i-13:0/0:0); NAD; NADH; PA(i-13:0/a-17:0); PG(16:0/16:0); PGP(i-13:0/a-17:0); Phosphate; Pyrophosphate; Water

## Description
Cardiolipin (CL) is an important component of the inner mitochondrial membrane where it constitutes about 20% of the total lipid composition. It is essential for the optimal function of numerous enzymes that are involved in mitochondrial energy metabolism (Wikipedia). Cardiolipin biosynthesis occurs mainly in the mitochondria, but there also exists an alternative synthesis route for CDP-diacylglycerol that takes place in the endoplasmic reticulum. This second route may supplement this pathway. All membrane-localized enzymes are coloured dark green in the image. First, dihydroxyacetone phosphate (or glycerone phosphate) from glycolysis is used by the cytosolic enzyme glycerol-3-phosphate dehydrogenase [NAD(+)] to synthesize sn-glycerol 3-phosphate. Second, the mitochondrial outer membrane enzyme glycerol-3-phosphate acyltransferase esterifies an acyl-group to the sn-1 position of sn-glycerol 3-phosphate to form 1-acyl-sn-glycerol 3-phosphate (lysophosphatidic acid or LPA). Third, the enzyme 1-acyl-sn-glycerol-3-phosphate acyltransferase converts LPA into phosphatidic acid (PA or 1,2-diacyl-sn-glycerol 3-phosphate) by esterifying an acyl-group to the sn-2 position of the glycerol backbone. PA is then transferred to the inner mitochondrial membrane to continue cardiolipin synthesis. Fourth, magnesium-dependent phosphatidate cytidylyltransferase catalyzes the conversion of PA into CDP-diacylglycerol. Fifth, CDP-diacylglycerol--glycerol-3-phosphate 3-phosphatidyltransferase synthesizes phosphatidylglycerophosphate (PGP). Sixth, phosphatidylglycerophosphatase and protein-tyrosine phosphatase dephosphorylates PGP to form phosphatidylglycerol (PG). Last, cardiolipin synthase catalyzes the synthesis of cardiolipin by transferring a phosphatidyl group from a second CDP-diacylglycerol to PG. It requires a divalent metal cation cofactor.

## References
PMID 3027100, PMID 3755721, PMID 3015943, PMID 1721057, PMID 16682971, PMID 16141072